One subsystem of SRR9205543.asm1 (Gibbons-Lab/2021_microbiome_course_data), a genome-scale metabolic model of an organism or community that the file does not name: 4 reactions and 4 genes.
The model file names no subsystems; reactions are grouped by the subsystem or pathway that their identifiers have in BiGG, VMH, KEGG or MetaCyc, so a group may be only a fragment of its pathway.

1. Malic enzyme (NAD), EC 1.1.1.38, 1.1.1.39
   L-Malate + NAD+ => CO2 + NADH + Pyruvate  (cytosol)
   Genes: k141_74_125

2. Malic enzyme (NADP), EC 1.1.1.40
   L-Malate + NADP+ => CO2 + NADPH + Pyruvate  (cytosol)
   Genes: k141_74_125

3. Inorganic diphosphatase, EC 3.6.1.1
   H2O + Diphosphate => H+ + 2 Phosphate  (cytosol)
   Genes: k141_88_116 or k141_89_88

4. Phosphoenolpyruvate carboxykinase, EC 4.1.1.49
   ATP + Oxaloacetate => ADP + CO2 + Phosphoenolpyruvate  (cytosol)
   Genes: k141_46_99

Genes: k141_74_125, k141_88_116, k141_89_88, k141_46_99

Subsystem: Anaplerotic Reactions